A KEGG organism pathway
Organism: Bacillus cereus F837/76 (Prokaryotes > Bacteria > Bacilli > Bacillus)
Projected from a reference pathway through KEGG orthologs, so not all of it need apply to this organism.

[Reaction sequence 1 (genes listed for only part of it)]
1. D-Glucose 1-phosphate => UDP-glucose. UTP + D-Glucose 1-phosphate <=> Diphosphate + UDP-glucose (R00289, EC 2.7.7.9). Catalysed by UTP--glucose-1-phosphate uridylyltransferase: bcf_24660, bcf_26445.
2. UDP-glucose => Amylose. Reaction R00292. No gene is listed for this step.
3. From the substrate of step 1: D-Glucose 1-phosphate => ADP-glucose. ATP + D-Glucose 1-phosphate <=> Diphosphate + ADP-glucose (R00948, EC 2.7.7.27). Catalysed by glucose-1-phosphate adenylyltransferase: bcf_24390, bcf_24395.
4. ADP-glucose => Amylose. ADP-glucose + Amylose <=> ADP + Amylose (R02421, EC 2.4.1.21). Catalysed by starch synthase: bcf_24385.
5. Amylose <=> Starch (R02110, EC 2.4.1.18). Catalysed by 1,4-alpha-glucan branching enzyme: bcf_24400.

[Reaction sequence 2]
1. Starch => D-Glucose 1-phosphate. Starch + Orthophosphate <=> Amylose + D-Glucose 1-phosphate (R02111, EC 2.4.1.1). Catalysed by glycogen phosphorylase: bcf_24380; pullulanase: bcf_13350, bcf_23590.
2. D-Glucose 1-phosphate <=> D-Glucose 6-phosphate (R08639, EC 5.4.2.2). Catalysed by phosphoglucomutase: bcf_24665.

[Further reactions]
* D-Glucose => D-Glucose 6-phosphate. ATP + D-Glucose <=> ADP + D-Glucose 6-phosphate (R00299, EC 2.7.1.2). Catalysed by glucokinase: bcf_21195.
* D-Glucose 6-phosphate <=> D-Fructose 6-phosphate (R00771, EC 5.3.1.9). Catalysed by glucose-6-phosphate isomerase: bcf_24560.
* alpha,alpha'-Trehalose 6-phosphate => D-Glucose + D-Glucose 6-phosphate. H2O + alpha,alpha'-Trehalose 6-phosphate <=> D-Glucose + D-Glucose 6-phosphate (R00837, EC 3.2.1.93). Catalysed by trehalose-6-phosphate hydrolase: bcf_03225.
* alpha,alpha-Trehalose => alpha,alpha'-Trehalose 6-phosphate. alpha,alpha-Trehalose + Protein N(pi)-phospho-L-histidine <=> alpha,alpha'-Trehalose 6-phosphate + Protein histidine (R02780, EC 2.7.1.201). Catalysed by sugar PTS system EIIA component: bcf_26690; trehalose PTS system EIIBC or EIIBCA component: bcf_03220.
* Cellobiose => 6-Phospho-beta-D-glucosyl-(1,4)-D-glucose. Protein N(pi)-phospho-L-histidine + Cellobiose <=> Protein histidine + 6-Phospho-beta-D-glucosyl-(1,4)-D-glucose (R11172, EC 2.7.1.205). Catalysed by cellobiose PTS system EIIA component: bcf_04135, bcf_26055, bcf_26095; cellobiose PTS system EIIB component: bcf_04140, bcf_12235, bcf_26065, bcf_26105; cellobiose PTS system EIIC component: bcf_04145, bcf_12240, bcf_26060, bcf_26100.
* 6-Phospho-beta-D-glucosyl-(1,4)-D-glucose => D-Glucose 6-phosphate + D-Glucose. 6-Phospho-beta-D-glucosyl-(1,4)-D-glucose + H2O <=> D-Glucose + D-Glucose 6-phosphate (R00839, EC 3.2.1.86). Catalysed by 6-phospho-beta-glucosidase: bcf_26050.
* Starch <=> Dextrin + Maltose (R02112, EC 3.2.1.1, 3.2.1.133). Catalysed by alpha-amylase: bcf_17225; cyclomaltodextrinase / maltogenic alpha-amylase / neopullulanase: bcf_19960.
* Maltose => D-Glucose. Maltose + H2O <=> 2 D-Glucose (R00028, EC 3.2.1.20). Catalysed by alpha-glucosidase: bcf_02100.
* Maltose => Maltose 6'-phosphate. Protein N(pi)-phospho-L-histidine + Maltose <=> Protein histidine + Maltose 6'-phosphate (R04111, EC 2.7.1.208). Catalysed by sugar PTS system EIIA component: bcf_26690; maltose PTS system EIICB or EIICBA component: bcf_02105.
* Maltose 6'-phosphate => Maltose. Maltose 6'-phosphate + H2O <=> Maltose + Orthophosphate (R10486, EC 3.1.3.90). Catalysed by maltose 6'-phosphate phosphatase: bcf_02110.
* Dextrin => D-Glucose. Dextrin + H2O <=> D-Glucose + Dextrin (R01791, EC 3.2.1.10). Catalysed by oligo-1,6-glucosidase: bcf_19965.
* Cyclomaltodextrin => Maltodextrin. Cyclomaltodextrin + H2O <=> Maltodextrin (R03122, EC 3.2.1.54). Catalysed by cyclomaltodextrinase / maltogenic alpha-amylase / neopullulanase: bcf_19960.
* Maltodextrin => Maltose. Maltodextrin + H2O <=> Maltose (R11262, EC 3.2.1.1, 3.2.1.133). Catalysed by alpha-amylase: bcf_17225; cyclomaltodextrinase / maltogenic alpha-amylase / neopullulanase: bcf_19960.
* Sucrose => D-Glucose + D-Fructose. Sucrose + H2O <=> D-Fructose + D-Glucose (R00801, EC 3.2.1.10, 3.2.1.20, 3.2.1.26). Catalysed by oligo-1,6-glucosidase: bcf_19965; alpha-glucosidase: bcf_02100; beta-fructofuranosidase: bcf_03975.
* D-Fructose => D-Fructose 6-phosphate. ATP + D-Fructose <=> ADP + D-Fructose 6-phosphate (R00760, EC 2.7.1.4). Catalysed by fructokinase: bcf_03970.
* Sucrose => Sucrose 6-phosphate. Sucrose + Protein N(pi)-phospho-L-histidine <=> Sucrose 6-phosphate + Protein histidine (R00811, EC 2.7.1.211). Catalysed by sucrose PTS system EIIBCA or EIIBC component: bcf_03980, bcf_04300.
* Sucrose 6-phosphate => D-Fructose + D-Glucose 6-phosphate. Sucrose 6-phosphate + H2O <=> D-Fructose + D-Glucose 6-phosphate (R03921, EC 3.2.1.26). Catalysed by beta-fructofuranosidase: bcf_03975.
* Isomaltose => D-Glucose. Isomaltose + H2O <=> alpha-D-Glucose + D-Glucose (R01718, EC 3.2.1.10). Catalysed by oligo-1,6-glucosidase: bcf_19965.

Name of this pathway: Starch and sucrose metabolism - Bacillus cereus F837/76
KEGG pathway bcf00500
Class: Metabolism > Carbohydrate metabolism

[Modules complete in this genome]
* Glycogen biosynthesis, glucose-1P => glycogen/starch (M00854)
